One subsystem of KBase model GCF_000219605.1, a genome-scale metabolic model of Stutzerimonas stutzeri: 4 reactions and 4 genes.
The model file names no subsystems; reactions are grouped by the subsystem or pathway that their identifiers have in BiGG, VMH, KEGG or MetaCyc, so a group may be only a fragment of its pathway.

1. AMP,sulfite:thioredoxin-disulfide oxidoreductase(adenosine-5'-phosphosulfate-forming), EC 1.8.4.10
   APS + trdrd => AMP + H+ + Sulfite + trdox  (cytosol)
   Genes: PSTAB_RS09595

2. thiosulfate:cyanide sulfurtranserase, EC 2.8.1.1
   HCN + H2S2O3 <=> H+ + Sulfite + Thiocyanate  (cytosol)
   Genes: PSTAB_RS03085

3. hydrogen-sulfide:NADP+ oxidoreductase, EC 1.8.1.2, 1.8.2.2
   3 H2O + 3 NADP + H2S <=> 3 NADPH + 3 H+ + Sulfite  (cytosol)
   Genes: PSTAB_RS20600 and PSTAB_RS10560

4. adenosine 3',5'-bisphosphate,sulfite:oxidized-thioredoxin oxidoreductase (3'-phosphoadenosine-5'-phosphosulfate -forming), EC 1.8.4.8
   3-phosphoadenylylsulfate + trdrd => Adenosine 3-5-bisphosphate + H+ + Sulfite + trdox  (cytosol)
   Genes: PSTAB_RS09595

Genes: PSTAB_RS09595, PSTAB_RS03085, PSTAB_RS20600, PSTAB_RS10560

Subsystem: Sulfur metabolism